Carbohydrate Metabolism in an organism or community that the file does not name
Subsystem of SRR9220271.asm1 (Gibbons-Lab/2021_microbiome_course_data), a genome-scale metabolic model of an organism or community that the file does not name. It holds 13 reactions and 12 genes.
The model file names no subsystems; reactions are grouped by the subsystem or pathway that their identifiers have in BiGG, VMH, KEGG or MetaCyc, so a group may be only a fragment of its pathway.

1. 6-phospho-beta-galactosidase
   H2O + Lactose-6-phosphate <=> D-Galactose 6-phosphate + Beta-D-Glucose  (cytosol)
   Genes: k141_24_45

2. ATP D-glucose 6-phosphotransferase
   ATP + Beta-D-Glucose => ADP + Beta D glucose 6 phosphate + H+  (cytosol)
   Genes: k141_37_84

3. Alpha-D-Glucose 1-epimerase
   D-Glucose <=> Beta-D-Glucose  (cytosol)
   Genes: k141_60_32

4. Arbutin 6-phosphate glucohydrolase
   Arbutin 6-phosphate + H2O => Beta D glucose 6 phosphate + Hydroquinone  (cytosol)
   Genes: k141_24_186

5. Acetolactate decarboxylase, EC 4.1.1.5
   (S)-2-Acetolactate + H+ => R Acetoin + CO2  (cytosol)
   Genes: k141_24_24

6. N-acetyl-D-mannosamine kinase
   N-Acetyl-D-mannosamine + ATP => N-Acetyl-D-mannosamine 6-phosphate + ADP + H+  (cytosol)
   Genes: k141_3_9

7. Gluconokinase
   ATP + D-Gluconate => 6-Phospho-D-gluconate + ADP + H+  (cytosol)
   Genes: k141_53_27

8. Hexokinase (D-glucose:ATP)
   ATP + D-Glucose => ADP + D-Glucose 6-phosphate + H+  (cytosol)
   Genes: k141_37_84

9. Hexokinase (D-fructose:ATP)
   ATP + D-Fructose => ADP + D-Fructose 6-phosphate + H+  (cytosol)
   Genes: k141_49_148

10. NAD synthase (nh3)
   ATP + Deamino-NAD+ + Ammonium => AMP + NAD+ + Diphosphate + H+  (cytosol)
   Genes: k141_49_162

11. Phosphoglycolate phosphatase
   2-Phosphoglycolate + H2O => Glycolate + Phosphate  (cytosol)
   Genes: k141_60_174

12. Ribokinase reversible
   ATP + D-Ribose => ADP + Alpha-D-Ribose 5-phosphate + H+  (cytosol)
   Genes: k141_49_148

13. Tagatose-6-phosphate kinase
   ATP + D-Tagatose 6-phosphate => ADP + D-Tagatose 1,6-biphosphate + H+  (cytosol)
   Genes: k141_49_86 and k141_49_87